Cardiolipin Biosynthesis CL(16:0/16:1(9Z)/16:1(9Z)/20:2(11Z,14Z)) (SMP0301673)

Organism: Mus musculus
Category: Metabolite Pathway / Metabolic

Reactions among these elements:
1. Dihydroxyacetone phosphate + NADH => Glycerol 3-phosphate + NAD; catalysed by Glycerol-3-phosphate dehydrogenase [NAD(+)], cytoplasmic (Gpd1)

Proteins:
Glycerol-3-phosphate dehydrogenase [NAD(+)], cytoplasmic (Gpd1, P13707); Glycerol-3-phosphate dehydrogenase [NAD(+)], cytoplasmic (Gpd1, Q5DTS5); 1-Acyl-sn-glycerol-3-phosphate acyltransferase epsilon (Agpat5, Q9D1E8); 1-acyl-sn-glycerol-3-phosphate acyltransferase epsilon (Agpat5, Q8CGN6); Phosphatidate cytidylyltransferase 2 (Cds2, Q99L43); Phosphatidate cytidylyltransferase 2 (Cds2, Q6NSU1); CDP-diacylglycerol--glycerol-3-phosphate 3-phosphatidyltransferase, mitochondrial (Pgs1, Q8BHF7); CDP-diacylglycerol--glycerol-3-phosphate 3-phosphatidyltransferase, mitochondrial (Pgs1, Q8R4R7); Phosphatidylglycerophosphatase and protein-tyrosine phosphatase 1 (Ptpmt1, Q66GT5); Phosphatidylglycerophosphatase and protein-tyrosine phosphatase 1 (Ptpmt1, Q9D622); Glycerol-3-phosphate acyltransferase; Cardiolipin synthase

Genes in the diagram:
Gpam, Crls1

Metabolites:
CDP-DG(14:0/14:0); CDP-DG(16:0/14:0); Coenzyme A; Cytidine monophosphate; Cytidine triphosphate; Dihydroxyacetone phosphate; Glycerol 3-phosphate; Hydrogen Ion; LysoPA(16:0/0:0); NAD; NADH; Oleoyl-CoA; PA(16:0/14:0); PG(16:0/16:0); PGP(16:0/14:0); Phosphate; Pyrophosphate; Tetradecanoyl-CoA ; Water

Description:
Cardiolipin (CL) is an important component of the inner mitochondrial membrane where it constitutes about 20% of the total lipid composition. It is essential for the optimal function of numerous enzymes that are involved in mitochondrial energy metabolism (Wikipedia). Cardiolipin biosynthesis occurs mainly in the mitochondria, but there also exists an alternative synthesis route for CDP-diacylglycerol that takes place in the endoplasmic reticulum. This second route may supplement this pathway. All membrane-localized enzymes are coloured dark green in the image. First, dihydroxyacetone phosphate (or glycerone phosphate) from glycolysis is used by the cytosolic enzyme glycerol-3-phosphate dehydrogenase [NAD(+)] to synthesize sn-glycerol 3-phosphate. Second, the mitochondrial outer membrane enzyme glycerol-3-phosphate acyltransferase esterifies an acyl-group to the sn-1 position of sn-glycerol 3-phosphate to form 1-acyl-sn-glycerol 3-phosphate (lysophosphatidic acid or LPA). Third, the enzyme 1-acyl-sn-glycerol-3-phosphate acyltransferase converts LPA into phosphatidic acid (PA or 1,2-diacyl-sn-glycerol 3-phosphate) by esterifying an acyl-group to the sn-2 position of the glycerol backbone. PA is then transferred to the inner mitochondrial membrane to continue cardiolipin synthesis. Fourth, magnesium-dependent phosphatidate cytidylyltransferase catalyzes the conversion of PA into CDP-diacylglycerol. Fifth, CDP-diacylglycerol--glycerol-3-phosphate 3-phosphatidyltransferase synthesizes phosphatidylglycerophosphate (PGP). Sixth, phosphatidylglycerophosphatase and protein-tyrosine phosphatase dephosphorylates PGP to form phosphatidylglycerol (PG). Last, cardiolipin synthase catalyzes the synthesis of cardiolipin by transferring a phosphatidyl group from a second CDP-diacylglycerol to PG. It requires a divalent metal cation cofactor.

References:
PMID 3027100, PMID 3755721, PMID 3015943, PMID 1721057, PMID 16682971, PMID 16141072